Cardiolipin Biosynthesis CL(18:2(9Z,12Z)/16:1(9Z)/18:2(9Z,12Z)/18:2(9Z,11Z)) (SMP0656998)

Organism: Rattus norvegicus
Category: Metabolite Pathway / Metabolic
Propagated by homology from SMP0217097

Description
Cardiolipin (CL) is an important component of the inner mitochondrial membrane where it constitutes about 20% of the total lipid composition. It is essential for the optimal function of numerous enzymes that are involved in mitochondrial energy metabolism (Wikipedia). Cardiolipin biosynthesis occurs mainly in the mitochondria, but there also exists an alternative synthesis route for CDP-diacylglycerol that takes place in the endoplasmic reticulum. This second route may supplement this pathway. All membrane-localized enzymes are coloured dark green in the image. First, dihydroxyacetone phosphate (or glycerone phosphate) from glycolysis is used by the cytosolic enzyme glycerol-3-phosphate dehydrogenase [NAD(+)] to synthesize sn-glycerol 3-phosphate. Second, the mitochondrial outer membrane enzyme glycerol-3-phosphate acyltransferase esterifies an acyl-group to the sn-1 position of sn-glycerol 3-phosphate to form 1-acyl-sn-glycerol 3-phosphate (lysophosphatidic acid or LPA). Third, the enzyme 1-acyl-sn-glycerol-3-phosphate acyltransferase converts LPA into phosphatidic acid (PA or 1,2-diacyl-sn-glycerol 3-phosphate) by esterifying an acyl-group to the sn-2 position of the glycerol backbone. PA is then transferred to the inner mitochondrial membrane to continue cardiolipin synthesis. Fourth, magnesium-dependent phosphatidate cytidylyltransferase catalyzes the conversion of PA into CDP-diacylglycerol. Fifth, CDP-diacylglycerol--glycerol-3-phosphate 3-phosphatidyltransferase synthesizes phosphatidylglycerophosphate (PGP). Sixth, phosphatidylglycerophosphatase and protein-tyrosine phosphatase dephosphorylates PGP to form phosphatidylglycerol (PG). Last, cardiolipin synthase catalyzes the synthesis of cardiolipin by transferring a phosphatidyl group from a second CDP-diacylglycerol to PG. It requires a divalent metal cation cofactor.

References
PMID 15057822, PMID 22673903, PMID 15489334, PMID 15632090